Valine, leucine and isoleucine degradation in Gleimia coleocanis DSM 15436
Subsystem of 525245.3 (emmamglass/ProbioticsAndWomensHealth), a genome-scale metabolic model of Gleimia coleocanis DSM 15436. It holds 8 reactions and 2 genes.
The model file names no subsystems; reactions are grouped by the subsystem or pathway that their identifiers have in BiGG, VMH, KEGG or MetaCyc, so a group may be only a fragment of its pathway.
Gene identifiers with a prefix, such as avc:NCTC10951_00250, appear to be sequence matches in KEGG and can belong to other species.

1. Valine Transaminase (rxn38055_c), EC 2.6.1.42, 2.6.1.6
   L-Valine + 2-Oxoglutarate <-> L-Glutamate + 3-Methyl-2-oxobutanoate  (cytosol)
   Genes: avc:NCTC10951_00250

2. Isoleucine Transaminase (rxn38053_c), EC 2.6.1.42
   L-Isoleucine + 2-Oxoglutarate <-> L-Glutamate + 3MOP  (cytosol)
   Genes: avc:NCTC10951_00250

3. BRANCHED-CHAINAMINOTRANSFERLEU-RXN (rxn38054_c), EC 2.6.1.42, 2.6.1.6, 2.6.1.67
   L-Leucine + 2-Oxoglutarate <-> 4MOP + L-Glutamate  (cytosol)
   Genes: avc:NCTC10951_00250

4. (S)-3-Hydroxyisobutyryl-CoA hydro-lyase (rxn02949_c), EC 4.2.1.17
   Methacrylyl-CoA + H2O <-> (S)-3-Hydroxyisobutyryl-CoA  (cytosol)
   Genes: dex:HWD60_13890

5. Unsaturated Acyl-Coa Hydratase (rxn37861_c), EC 4.2.1.17
   2-methyl-3-hydroxy-butyryl-CoA <-> Tiglyl-CoA + H2O  (cytosol)
   Genes: dex:HWD60_13890

6. 3-Methylbutanoyl-CoA:(acceptor) 2,3-oxidoreductase (rxn02866_c), EC 1.3.8.4, 1.3.99.10, 1.3.99.3
   Isovaleryl-CoA + FAD <-> Dimethylacryloyl-CoA + FADH2  (cytosol)

7. Enoyl-Coa Hydratase, 3-Hydroxyisovaleryl-Coa Forming (rxn35541_c), EC 4.2.1.17
   Dimethylacryloyl-CoA + H2O <-> 3-Hydroxyisovaleryl-CoA  (cytosol)
   Genes: dex:HWD60_13890

8. (S)-3-Hydroxy-3-Methylglutaryl-Coa Hydro-Lyase (Trans-3-Methylglutaconyl-Coa-Forming) (rxn01504_c), EC 4.2.1.18
   HMG-CoA <-> 3-Methylglutaconyl-CoA + H2O  (cytosol)